Pathway: C5-Branched dibasic acid metabolism - Methanosarcina sp. WWM596
KEGG pathway meq00660
Organism: Methanosarcina sp. WWM596 (Prokaryotes > Archaea > Methanobacteriota > Methanosarcina)
Derived from the reference map by orthology, which does not show that the pathway is active here.
Class: Metabolism > Carbohydrate metabolism

Isoleucine biosynthesis, pyruvate => 2-oxobutanoate (module M00535, complete in this genome):
(1) Pyruvate => (R)-2-Methylmalate. Acetyl-CoA + Pyruvate + H2O <=> (R)-2-Methylmalate + CoA (R07399, EC 2.3.3.21). Catalysed by (R)-citramalate synthase: MSWHS_0860.
(2) (R)-2-Methylmalate <=> 2-Methylmaleate. (R)-2-Methylmalate <=> 2-Methylmaleate + H2O (R03896, EC 4.2.1.35). Catalysed by 3-isopropylmalate/(R)-2-methylmalate dehydratase large subunit: MSWHS_2944; 3-isopropylmalate/(R)-2-methylmalate dehydratase small subunit: MSWHS_0137.
(3) 2-Methylmaleate <=> D-erythro-3-Methylmalate. 2-Methylmaleate + H2O <=> D-erythro-3-Methylmalate (R03898, EC 4.2.1.35). Catalysed by 3-isopropylmalate/(R)-2-methylmalate dehydratase large subunit: MSWHS_2944; 3-isopropylmalate/(R)-2-methylmalate dehydratase small subunit: MSWHS_0137.
(4) D-erythro-3-Methylmalate <=> 2-Oxobutanoate. 2-Oxobutanoate + CO2 + NADH + H+ <=> D-erythro-3-Methylmalate + NAD+ (R00994, EC 1.1.1.85). Catalysed by 3-isopropylmalate dehydrogenase: MSWHS_0136.

Further reactions:
- Pyruvate => (S)-2-Acetolactate. (S)-2-Acetolactate + CO2 <=> 2 Pyruvate (R00226, EC 2.2.1.6). Catalysed by acetolactate synthase I/II/III large subunit: MSWHS_0861, MSWHS_2788; acetolactate synthase I/III small subunit: MSWHS_0862.
- (S)-2-Acetolactate => (R)-Acetoin. (S)-2-Acetolactate <=> (R)-Acetoin + CO2 (R02948, EC 4.1.1.5). Catalysed by acetolactate decarboxylase: MSWHS_0947.

Modules complete in this genome:
- Isoleucine biosynthesis, pyruvate => 2-oxobutanoate (M00535)
